1_base (AuReMe/MeneVal): N-acetylneuraminate and N-acetylmannosamine degradation I
Organism: an organism or community that the file does not name
3 reactions and 5 genes.

1. N-acetylneuraminate lyase subunit (ACNEULY-RXN)
   N-acetylneuraminate <-> pyruvate + N-Acetyl-D-mannosamine  (cytosol)
   Genes: c3979 and c3639

2. ATP:N-acyl-D-mannosamine 6-phosphotransferase (NANK-RXN)
   N-Acetyl-D-mannosamine + ATP -> H+ + N-acetyl-D-mannosamine 6-phosphate + ADP  (cytosol)
   Genes: c3976 and c3638

3. N-acetyl-D-mannosamine-6-phosphate epimerase (NANE-RXN)
   N-acetyl-D-mannosamine 6-phosphate <-> N-acetyl-D-glucosamine 6-phosphate  (cytosol)
   Genes: c3977